Model Exported from COBRA Toolbox (emilpaulitz/PCM): MetaCyc:L-valine biosynthesis
Organism: an organism or community that the file does not name
7 reactions and 9 genes.

- alpha-Ketoglutarate, 2-Oxoglutarate + L-Valine <=> Glutamate + 3-Methyl-2-oxobutanoate in the chloroplast. L-Valine:2-oxoglutarate aminotransferase (EC 2.6.1.42), encoded by TAV2_LOCUS15930 or lcl_OU466858.1_prot_CAH2043290.1_157 or lcl_OU466861.1_prot_CAH2064607.1_1090.
- (R)-2,3-dihydroxy-3-methylbutanoate <=> H2O, water + 3-Methyl-2-oxobutanoate in the chloroplast. 2,3-Dihydroxy-3-methylbutanoate hydro-lyase (EC 4.2.1.9), encoded by TAV2_LOCUS10062 or lcl_OU466859.2_prot_CAH2052802.1_1067.
- (R)-2,3-dihydroxy-3-methylbutanoate <=> H2O, water + 3-Methyl-2-oxobutanoate in the chloroplast. (R)-2,3-Dihydroxy-3-methylbutanoate hydro-lyase (EC 4.2.1.9), encoded by TAV2_LOCUS10062 or lcl_OU466859.2_prot_CAH2052802.1_1067.
- 2 Pyruvate + H+, proton => CO2, carbon dioxide + 2-Acetolactate in the chloroplast. pyruvate:pyruvate acetaldehydetransferase (decarboxylating); (EC 2.2.1.6), encoded by TAV2_LOCUS16083 or lcl_OU466861.1_prot_CAH2064828.1_1201.
- Nicotinamide adenine dinucleotide phosphate - reduced + H+, proton + 2-Acetolactate <=> Nicotinamide adenine dinucleotide phosphate + (R)-2,3-dihydroxy-3-methylbutanoate in the chloroplast. 2,3-Dihydroxy-3-methylbutanoate:NADP+ oxidoreductase (isomerizing) (EC 1.1.1.86), encoded by TAV2_LOCUS17312 or lcl_OU466861.1_prot_CAH2063656.1_364.
- Nicotinamide adenine dinucleotide phosphate + (R)-2,3-dihydroxy-3-methylbutanoate <=> Nicotinamide adenine dinucleotide phosphate - reduced + H+, proton + 2-Acetolactate in the chloroplast. (R)-2,3-dihydroxy-3-methylbutanoate:NADP+ oxidoreductase (isomerizing) (EC 1.1.1.86), encoded by TAV2_LOCUS17312 or lcl_OU466861.1_prot_CAH2063656.1_364.
- 2 Pyruvate + H+, proton => CO2, carbon dioxide + 2-Acetolactate in the chloroplast. pyruvate:pyruvate acetaldehydetransferase (decarboxylating); (EC 2.2.1.6), encoded by TAV2_LOCUS16083 or lcl_OU466861.1_prot_CAH2064828.1_1201.